A KEGG organism pathway
Organism: Staphylococcus aureus subsp. aureus ST398 (MRSA) (Prokaryotes > Bacteria > Bacilli > Staphylococcus)
The steps and any description are KEGG's general ones. This genome's genes are matched to them by orthology.

Interactions and regulation (reference wiring, genes placed by orthology):
- Polymyxin B (INN) activates SAPIG0738 [graS].
- SAPIG0738 [graS] activates SAPIG0737 [graR].
- SAPIG0737 [graR] induces expression of dltA, SAPIG0916 [dltB], dltC, SAPIG0918 [dltD], SAPIG1361 [mprF], SAPIG0739 [vraF] and SAPIG0740 [vraG].
- SAPIG0918 [dltD] binds SAPIG0916 [dltB].
- SAPIG2687 [aur] inhibits LL-37.
- SAPIG0740 [vraG] binds SAPIG0739 [vraF].
- dltC binds D-Alanine.

Genes:
- lytH (SAPIG1695): N-acetylmuramoyl-L-alanine amidase [K01448; EC 3.5.1.28]
- SAPIG1780: trypsin domain protein [K04771; EC 3.4.21.107]
- SAPIG0738: sensor protein BceS [K19077; EC 2.7.13.3]
- SAPIG0737: DNA-binding response regulator [K19078]
- dltA (SAPIG0915): D-alanine-activating enzyme [K03367; EC 6.1.1.13]
- SAPIG0916: protein DltB [K03739]
- dltC (SAPIG0917): D-alanyl carrier protein [K14188; EC 6.1.1.13]
- SAPIG0918: poly D-alanine transfer protein [K03740]
- SAPIG1361: FmtC [K14205; EC 2.3.2.3]
- SAPIG0739: bacitracin export ATP-binding protein BceA [K19079]
- SAPIG0740: ABC transporter, permease protein [K19080]
- SAPIG2687: zinc metalloproteinase aureolysin (Staphylococcus aureus neutral proteinase) [K01401; EC 3.4.24.29]

The pathway described above: Cationic antimicrobial peptide (CAMP) resistance - Staphylococcus aureus subsp. aureus ST398 (MRSA)
KEGG pathway sug01503
Class: Human Diseases > Drug resistance: antimicrobial

Modules complete in this genome:
- Cationic antimicrobial peptide (CAMP) resistance, dltABCD operon (M00725)
- Cationic antimicrobial peptide (CAMP) resistance, lysyl-phosphatidylglycerol (L-PG) synthase MprF (M00726)
- Cationic antimicrobial peptide (CAMP) resistance, VraFG transporter (M00730)
